One subsystem of AGORA2 Streptococcus pneumoniae GA47439, a genome-scale metabolic model of Streptococcus pneumoniae GA47439, version 2.01: 3 reactions and 2 genes.

1. 6, 7-Dihydropteridine Reductase, EC 1.5.1.34
   6,7-dihydrobiopterin + proton + Nicotinamide adenine dinucleotide - reduced => Nicotinamide adenine dinucleotide + 5,6,7,8-tetrahydrobiopterin  (cytosol)
   Genes: SPAR119_RS05765

2. GTP Cyclohydrolase I, EC 3.5.4.16
   GTP + Water => 7,8-dihydroneopterin 3-triphosphate(4-) + Formate + proton  (cytosol)
   Genes: 760860.3.269_1.peg

3. NADPH:6, 7-Dihydropteridine Oxidoreductase Ec:1.5.1.34
   6,7-dihydrobiopterin + proton + Nicotinamide adenine dinucleotide phosphate - reduced => Nicotinamide adenine dinucleotide phosphate + 5,6,7,8-tetrahydrobiopterin  (cytosol)
   Genes: SPAR119_RS05765

Subsystem: Tetrahydrobiopterin metabolism